1496.3132.PATRIC.KEGGprot.bhi (csbl/cdifficile_diet_interactions): Folate biosynthesis
Organism: an organism or community that the file does not name
12 reactions and 16 genes.
The model file names no subsystems; reactions are grouped by the subsystem or pathway that their identifiers have in BiGG, VMH, KEGG or MetaCyc, so a group may be only a fragment of its pathway.
Identifiers like cdc:CD196_1317 are KEGG genes, often of other species, which seem to stand in for this genome's matching genes.

- L-Glutamine + Chorismate <-> ADC + L-Glutamate in the cytosol. Aminodeoxychorismate Synthase (EC 2.6.1.85), encoded by cdc:CD196_1317 or cdc:CD196_1318.
- ATP + L-Glutamate + Dihydropteroate -> ADP + Phosphate + H+ + Dihydrofolate in the cytosol. 7,8-dihydrofolate synthetase (EC 6.3.2.12, 6.3.2.17), encoded by cdc:CD196_3065 or erm:EYR00_09860.
- ADC -> ABEE + Pyruvate + H+ in the cytosol. Aminodeoxychorismate Lyase (EC 4.1.3.38), encoded by cst:CLOST_1762 or cdf:CD630_14470.
- 2-Amino-4-hydroxy-6-hydroxymethyl-7-8-dihydropteridinediphosphate + ABEE -> Dihydropteroate + PPi in the cytosol. (2-amino-4-hydroxy-7,8-dihydropteridin-6-yl)methyl-diphosphate:4-aminobenzoate 2-amino-4-hydroxydihydropteridine-6-methenyltransferase (EC 2.5.1.15), encoded by pdc:CDIF630_01614.
- H2O + GTP -> 8-amino-2,12,12-trihydroxy-4,4a,5a,6,9,10,11,11a,12,12a-decahydro-[1,3,2]dioxaphosphinino[4',5':5,6]pyrano[3,2-g]pteridine 2-oxide + PPi + H+ in the cytosol. Molybdenum Cofactor Biosynthesis Protein 1 (EC 4.1.99.18), encoded by cdf:CD630_17130 or mbu:Mbur_0301 or csep:CP523_15675.
- H2O + GTP -> Formamidopyrimidine nucleoside triphosphate + H+ in the cytosol. Gtp 8,9-Hydrolase (EC 3.5.4.16), encoded by cdf:CD630_14490 or fva:FV113G1_34140.
- H2O + Formamidopyrimidine nucleoside triphosphate <-> 2,5-Diaminopyrimidine nucleoside triphosphate + Formate + H+ in the cytosol. Formamidopyrimidine Nucleoside Triphosphate Amidohydrolase (EC 3.5.4.16), encoded by cdf:CD630_14490 or fva:FV113G1_34140.
- 2,5-Diaminopyrimidine nucleoside triphosphate <-> 2,5-Diamino-6-(5'-triphosphoryl-3',4'-trihydroxy-2'-oxopentyl)- amino-4-oxopyrimidine in the cytosol. 2,5-Diaminopyrimidine Nucleoside Triphosphate Mutase (EC 3.5.4.16), encoded by cdf:CD630_14490 or fva:FV113G1_34140.
- 2,5-Diamino-6-(5'-triphosphoryl-3',4'-trihydroxy-2'-oxopentyl)- amino-4-oxopyrimidine -> 7,8-Dihydroneopterin 3'-triphosphate + H2O in the cytosol. 2-Amino-4-Hydroxy-6-(Erythro-1,2,3-Trihydroxypropyl) Dihydropteridine Triphosphate Hydrolase (EC 3.5.4.16), encoded by cdf:CD630_14490 or fva:FV113G1_34140.
- 3 H2O + 7,8-Dihydroneopterin 3'-triphosphate -> 3 Phosphate + 2 H+ + Dihydroneopterin in the cytosol. 2-Amino-4-Hydroxy-6-(Erythro-1,2,3-Trihydroxypropyl) Dihydropteridine Triphosphate Phosphohydrolase (Alkaline Optimum) (EC 3.1.3.1), encoded by llm:llmg_1854 or pmo:Pmob_1448.
- Dihydroneopterin <-> Glycolaldehyde + 6-hydroxymethyl dihydropterin in the cytosol. Dihydroneopterin Aldolase (EC 4.1.2.25), encoded by cdc:CD196_1323.
- ATP + 6-hydroxymethyl dihydropterin <-> AMP + 2 H+ + 2-Amino-4-hydroxy-6-hydroxymethyl-7-8-dihydropteridinediphosphate in the cytosol. 2-amino-4-hydroxy-6-hydroxymethyldihydropteridine diphosphokinase (EC 2.7.6.3), encoded by cdc:CD196_1324.